One subsystem of Model Exported from COBRA Toolbox (hongzhonglu/yeast_GEM_multi_omics_analysis), a genome-scale metabolic model of Saccharomyces cerevisiae S288C: 29 reactions and 17 genes.

1. adenosylmethionine decarboxylase
   H+ + S-adenosyl-L-methionine => CO2 + S-adenosylmethioninamine  (cytoplasm)
   Genes: SPE2 [YOL052C]

2. spermidine synthase
   putrescine + S-adenosylmethioninamine => 5'-S-methyl-5'-thioadenosine + H+ + spermidine  (cytoplasm)
   Genes: SPE3 [YPR069C]

3. deoxyhypusine synthase, cytosolic/mitochondrial
   H2O + spermidine + ubiquinone-6 => 4-aminobutanal + trimethylenediamine + ubiquinol-6  (cytoplasm)
   Genes: DYS1 [YHR068W]

4. 4-Aminobutyraldehyde:NAD+ oxidoreductase
   4-aminobutanal + H2O + NADP(+) <=> gamma-aminobutyrate + 2 H+ + NADPH  (cytoplasm)
   Genes: HFD1 [YMR110C]
   Note: added after new annotation (PR #142)

5. 4-aminobutanal:NAD+ 1-oxidoreductase; 4-aminobutyraldehyde:NAD+ oxidoreductase
   4-aminobutanal + H2O + NAD => gamma-aminobutyrate + 2 H+ + NADH  (cytoplasm)
   Genes: HFD1 [YMR110C]
   Note: added after new annotation (PR #142)

6. spermine synthase
   S-adenosylmethioninamine + spermidine => 5'-S-methyl-5'-thioadenosine + H+ + spermine  (cytoplasm)
   Genes: SPE4 [YLR146C]

7. poylamine oxidase
   H2O + oxygen + spermine => 3-aminopropanal + hydrogen peroxide + spermidine  (cytoplasm)
   Genes: FMS1 [YMR020W]

8. spermidine acetyltransferase
   acetyl-CoA + spermidine => CoA + H+ + N(1)-acetylspermidine  (cytoplasm)

9. polyamine oxidase
   H2O + N(1)-acetylspermidine + oxygen => 3-aminopropanal + hydrogen peroxide + N-acetylputrescine  (cytoplasm)
   Genes: FMS1 [YMR020W]

10. diamine transaminase
   acetyl-CoA + spermine => CoA + H+ + N(1)-acetylspermine  (cytoplasm)
   Genes: PAA1 [YDR071C]

11. poylamine oxidase
   H2O + N(1)-acetylspermine + oxygen => 3-aminopropanal + hydrogen peroxide + N(1)-acetylspermidine  (cytoplasm)
   Genes: FMS1 [YMR020W]

12. amidase
   4-guanidinobutanamide + H2O => 4-guanidinobutanoic acid + ammonium  (cytoplasm)
   Genes: AMD2 [YDR242W] or HER2 [YMR293C]

13. Aminobutyraldehyde dehydrogenase
   4-aminobutanal + H2O + NAD => gamma-aminobutyrate + 2 H+ + NADH  (cytoplasm)
   Genes: ALD4 [YOR374W]

14. L-1-pyrroline-3-hydroxy-5-carboxylate dehydrogenase
   1-pyrroline-3-hydroxy-5-carboxylic acid + 2 H2O + NAD <=> erythro-4-hydroxy-L-glutamic acid + H+ + NADH  (cytoplasm)
   Genes: PUT2 [YHR037W]

15. L-4-hydroxyglutamate semialdehyde dehydrogenase
   H2O + L-4-hydroxyglutamic semialdehyde + NAD <=> erythro-4-hydroxy-L-glutamic acid + 2 H+ + NADH  (cytoplasm)
   Genes: PUT2 [YHR037W]

16. L-erythro-4-hydroxyglutamate:2-oxoglutarate aminotransferase
   2-oxoglutarate + erythro-4-hydroxy-L-glutamic acid => 4-hydroxy-2-oxoglutarate + L-glutamate  (cytoplasm)
   Genes: AAT2 [YLR027C]

17. glutamate 5-kinase
   ATP + L-glutamate => ADP + L-gamma-glutamyl phosphate  (cytoplasm)
   Genes: PRO1 [YDR300C]

18. glutamate-5-semialdehyde dehydrogenase
   H+ + L-gamma-glutamyl phosphate + NADPH => L-glutamic 5-semialdehyde + NADP(+) + phosphate  (cytoplasm)
   Genes: PRO2 [YOR323C]

19. L-glutamate 5-semialdehyde dehydratase
   L-glutamic 5-semialdehyde <=> 1-pyrroline-5-carboxylate + H+ + H2O  (cytoplasm)

20. pyrroline-5-carboxylate reductase
   1-pyrroline-5-carboxylate + 2 H+ + NADPH => L-proline + NADP(+)  (cytoplasm)
   Genes: PRO3 [YER023W]

21. L-erythro-4-hydroxyglutamate:2-oxoglutarate aminotransferase
   2-oxoglutarate + erythro-4-hydroxy-L-glutamic acid => 4-hydroxy-2-oxoglutarate + L-glutamate  (cytoplasm)
   Genes: AAT2 [YLR027C]

22. ornithine decarboxylase
   H+ + ornithine => CO2 + putrescine  (cytoplasm)
   Genes: SPE1 [YKL184W]

23. ornithine transaminase
   2-oxoglutarate + ornithine => L-glutamate + L-glutamic 5-semialdehyde  (cytoplasm)
   Genes: CAR2 [YLR438W]

24. L-1-pyrroline-3-hydroxy-5-carboxylate spontaneous conversion to L-4-hydroxyglutamate semialdehyde
   1-pyrroline-3-hydroxy-5-carboxylic acid + H+ + H2O => L-4-hydroxyglutamic semialdehyde  (cytoplasm)

25. N4-Acetylaminobutanal:NAD+ oxidoreductase
   H2O + NAD + N4-Acetylaminobutanal <=> 2 H+ + NADH + 4-Acetamidobutanoate  (cytoplasm)
   Genes: HFD1 [YMR110C]
   Note: added after new annotation (PR #142)

26. R07420
   N-phosphocreatine => phosphate + creatinine  (cytoplasm)

27. ATP:L-arginine Nomega-phosphotransferase
   ADP + H+ + N(omega)-phospho-L-arginine <=> ATP + L-arginine  (cytoplasm)

28. L-hydroxyproline reductase (NADP)
   1-pyrroline-3-hydroxy-5-carboxylic acid + 2 H+ + NADPH => NADP(+) + trans-4-hydroxy-L-proline  (cytoplasm)
   Genes: PRO3 [YER023W]

29. trans-4-hydroxy-L-proline dehydrogenase
   NAD + trans-4-hydroxy-L-proline <=> 1-pyrroline-3-hydroxy-5-carboxylic acid + 2 H+ + NADH  (cytoplasm)
   Genes: PRO3 [YER023W]
   Note: New rxns from databases curation (PR #304)

Subsystem: Arginine and proline metabolism